Pathway: Valine, leucine and isoleucine degradation - Peptoniphilus sp. GNH
KEGG pathway amei00280
Organism: Peptoniphilus sp. GNH (Prokaryotes > Bacteria > other Bacillota > Peptoniphilus)
Genes are placed on KEGG's reference pathway by orthology. The organism may not use every step.
Class: Metabolism > Amino acid metabolism

[Reactions]
- L-Leucine <=> 4-Methyl-2-oxopentanoate. L-Leucine + 2-Oxoglutarate <=> 4-Methyl-2-oxopentanoate + L-Glutamate (R01090, EC 2.6.1.42). Catalysed by branched-chain amino acid aminotransferase: LV469_03540.
- (S)-3-Hydroxy-3-methylglutaryl-CoA => Acetoacetate. (S)-3-Hydroxy-3-methylglutaryl-CoA <=> Acetyl-CoA + Acetoacetate (R01360, EC 4.1.3.4). Catalysed by hydroxymethylglutaryl-CoA lyase: LV469_04360.
- (S)-2-Methylbutanoyl-CoA => 2-Methylbut-2-enoyl-CoA. (S)-2-Methylbutanoyl-CoA + Acceptor <=> 2-Methylbut-2-enoyl-CoA + Reduced acceptor (R03172, EC 1.3.8.1). Catalysed by butyryl-CoA dehydrogenase: LV469_02755, LV469_08095.
- Acetyl-CoA <=> Acetoacetyl-CoA. 2 Acetyl-CoA <=> CoA + Acetoacetyl-CoA (R00238, EC 2.3.1.9). Catalysed by acetyl-CoA C-acetyltransferase: LV469_06310.
- 2-Methylpropanoyl-CoA => 2-Methylprop-2-enoyl-CoA. 2-Methylpropanoyl-CoA + Acceptor <=> 2-Methylprop-2-enoyl-CoA + Reduced acceptor (R02661, EC 1.3.8.1). Catalysed by butyryl-CoA dehydrogenase: LV469_02755, LV469_08095.
- L-Valine <=> 3-Methyl-2-oxobutanoic acid. L-Valine + 2-Oxoglutarate <=> 3-Methyl-2-oxobutanoic acid + L-Glutamate (R01214, EC 2.6.1.42). Catalysed by branched-chain amino acid aminotransferase: LV469_03540.
- L-Isoleucine <=> (S)-3-Methyl-2-oxopentanoic acid. L-Isoleucine + 2-Oxoglutarate <=> (S)-3-Methyl-2-oxopentanoic acid + L-Glutamate (R02199, EC 2.6.1.42). Catalysed by branched-chain amino acid aminotransferase: LV469_03540.
